Lactobacillus johnsonii strain UMNLJ113 (Tjmoutinho/Lactobacillus), a genome-scale metabolic model of Lactobacillus johnsonii: subsystems with one or two reactions
The model file names no subsystems; reactions are grouped by the subsystem or pathway that their identifiers have in BiGG, VMH, KEGG or MetaCyc, so a group may be only a fragment of its pathway.

S-adenosyl-L-methionine cycle I
- S-Ribosylhomocysteine → Homocysteine + 4-5-dihydroxy-2-3-pentanedione in the cytosol. S-ribosylhomocysteine lyase (EC 4.4.1.21), encoded by 33959_._348_._peg_._179.

Methane metabolism
- ATP + D-fructose-6-phosphate ⇌ ADP + H+ + D-fructose-1,6-bisphosphate in the cytosol. ATP:D-fructose-6-phosphate 1-phosphotransferase (EC 2.7.1.11), encoded by 33959_._348_._peg_._102 or (33959_._348_._peg_._1143 or 33959_._348_._peg_._1144).
- D-fructose-1,6-bisphosphate ⇌ Glycerone-phosphate + Glyceraldehyde3-phosphate in the cytosol. D-fructose-1,6-bisphosphate D-glyceraldehyde-3-phosphate-lyase (glycerone-phosphate-forming) (EC 4.1.2.13), encoded by 33959_._348_._peg_._1039.

Citrate cycle (TCA cycle)
- ATP + CoA + Citrate ⇌ ADP + Phosphate + Acetyl-CoA + Oxaloacetate in the cytosol. acetyl-CoA:oxaloacetate C-acetyltransferase [(pro-S)-carboxymethyl-forming, ADP-phosphorylating] (EC 2.3.3.8), encoded by 33959_._348_._peg_._929.
- L-Malate ⇌ H2O + Fumarate in the cytosol. (S)-malate hydro-lyase (fumarate-forming) (EC 4.2.1.2), encoded by 33959_._348_._peg_._1485.

(aminomethyl)phosphonate degradation
- H2O + PPi → 2 Phosphate + H+ in the cytosol. diphosphate phosphohydrolase (EC 3.6.1.1), encoded by 33959_._348_._peg_._152.

beta-Alanine metabolism
- H2O + N-Acetyl-beta-alanine ⇌ Acetate + beta-Alanine in the cytosol. N-Acetyl-beta-alanine amidohydrolase (EC 3.5.1.21), encoded by 33959_._348_._peg_._1721.

Phosphonate and phosphinate metabolism
- CTP + Ciliatine ⇌ PPi + H+ + CMPciliatine in the cytosol. CTP:ethanolamine-phosphate cytidylyltransferase (EC 2.7.7.14), encoded by 33959_._348_._peg_._305.

Taurine and hypotaurine metabolism
- ATP + Acetate ⇌ ADP + Acetylphosphate in the cytosol. ATP:acetate phosphotransferase (EC 2.7.2.1, 2.7.2.15), encoded by 33959_._348_._peg_._644 or 33959_._348_._peg_._928.
- Phosphate + Acetyl-CoA ⇌ CoA + Acetylphosphate in the cytosol. acetyl-CoA:phosphate acetyltransferase (EC 2.3.1.8), encoded by 33959_._348_._peg_._900.

pyruvate fermentation to opines
- H2O + NAD + beta-Alanopine ⇌ NADH + Pyruvate + H+ + beta-Alanine in the cytosol. N-(D-1-carboxyethyl)-beta-alanine:NAD+ oxidoreductase (beta-alanine-forming) (EC 1.5.1.26), encoded by 33959_._348_._peg_._1396.

Phenylalanine metabolism
- NAD + CoA + Acetaldehyde ⇌ NADH + Acetyl-CoA + H+ in the cytosol. acetaldehyde:NAD+ oxidoreductase (CoA-acetylating) (EC 1.2.1.10), encoded by 33959_._348_._peg_._711.
- L-Phenylalanine + H+ → CO2 + Phenethylamine in the cytosol. L-phenylalanine carboxy-lyase (phenylethylamine-forming) (EC 4.1.1.28, 4.1.1.53), encoded by 33959_._348_._peg_._370.

Fatty Acid Degradation
- 2 Acetyl-CoA ⇌ CoA + Acetoacetyl-CoA in the cytosol. Acetyl-CoA:acetyl-CoA C-acetyltransferase (EC 2.3.1.9), encoded by 33959_._348_._peg_._276 or 33959_._348_._peg_._276.
- NAD + 1-Alcohol ⇌ NADH + H+ + RCHO in the cytosol. primary_alcohol:NAD+ oxidoreductase (EC 1.1.1.1, 1.1.1.71), encoded by 33959_._348_._peg_._711.

L-proline biosynthesis II (from arginine)
- H2O + 2 H+ + Citrulline ⇌ CO2 + NH3 + Ornithine in the cytosol. L-Citrulline N5-carbamoyldihydrolase (EC 3.5.1.20), encoded by 33959_._348_._peg_._1387 or 33959_._348_._peg_._1672 or 33959_._348_._peg_._565.

poly(ribitol phosphate) wall teichoic acid biosynthesis I (B. subtilis)
- UDP-N-acetyl-D-mannosamine + Undecaprenyl diphospho N-acetyl-glucosamine ⇌ UDP + N-Acetyl-beta-D-mannosaminyl-1,4-N-acetyl-D- glucosaminyldiphosphoundecaprenol in the cytosol. UDP-N-acetyl-D-mannosamine:N-acetyl-beta-D-glucosaminyldiphosphoundecaprenol beta-1,4-N-acetylmannosaminyltransferase (EC 2.4.1.187), encoded by 33959_._348_._peg_._735.

Steroid biosynthesis
- S-Adenosyl-L-methionine + Cycloartenol ⇌ S-Adenosyl-homocysteine + H+ + 24-Methylenecycloartanol in the cytosol. rxn07312 (EC 2.1.1.41), encoded by 33959_._348_._peg_._1397.
- S-Adenosyl-L-methionine + Zymosterol ⇌ S-Adenosyl-homocysteine + H+ + Fecosterol in the cytosol. S-Adenosyl-L-methionine:zymosterol C-methyltransferase (EC 2.1.1.41), encoded by 33959_._348_._peg_._1397.

fructan biosynthesis
- 2 Sucrose ⇌ D-Glucose + 1F-beta-D-Fructosylsucrose in the cytosol. sucrose:sucrose 1'-beta-D-fructosyltransferase (EC 2.4.1.99), encoded by 33959_._348_._peg_._1304 or 33959_._348_._peg_._260.

glycerol degradation I
- Glycerol [cytosol] ⇌ Glycerol [extracellular]. glycerol transport in/out via diffusion reversible, encoded by 33959_._348_._peg_._1111.

citrate lyase activation
- ATP + Dephospho-CoA ⇌ Adenine + 2'-(5''-triphosphoribosyl)-3'-dephospho-CoA in the cytosol. ATP:3'-dephospho-CoA 5-triphosphoribosyltransferase (EC 2.4.2.52, 2.7.8.25), encoded by 33959_._348_._peg_._951.

Inositol phosphate metabolism
- ATP + Inositol 1,3,4,6-tetrakisphosphate ⇌ ADP + Inositol 1,3,4,5,6-pentakisphosphate in the cytosol. ATP:1D-myo-inositol-1,3,4,6-tetrakisphosphate 5-phosphotransferase (EC 2.7.1.140), encoded by 33959_._348_._peg_._1274.

Clavulanic acid biosynthesis
- L-Arginine + Glyceraldehyde3-phosphate ⇌ Phosphate + H+ + L-N2-(2-Carboxyethyl)arginine in the cytosol. rxn03762 (EC 2.5.1.66), encoded by 33959_._348_._peg_._1466.

Riboflavin metabolism
- ATP + Riboflavin ⇌ ADP + FMN + H+ in the cytosol. ATP:riboflavin 5'-phosphotransferase (EC 2.7.1.26), encoded by 33959_._348_._peg_._1410 and 33959_._348_._peg_._1410.
- ATP + FMN → PPi + FAD in the cytosol. ATP:FMN adenylyltransferase (EC 2.7.7.2), encoded by 33959_._348_._peg_._1410 and 33959_._348_._peg_._1410.

Carbon fixation in photosynthetic organisms
- Sedoheptulose 1,7-bisphosphate ⇌ Glycerone-phosphate + D-Erythrose4-phosphate in the cytosol. Sedoheptulose 1,7-bisphosphate D-glyceraldehyde-3-phosphate-lyase (EC 4.1.2.-, 4.1.2.13), encoded by 33959_._348_._peg_._1039.
- Phosphate + D-fructose-6-phosphate → H2O + Acetylphosphate + D-Erythrose4-phosphate in the cytosol. D-fructose-6-phosphate D-erythrose-4-phosphate-lyase (adding phosphate; acetyl-phosphate-forming) (EC 4.1.2.22), encoded by 33959_._348_._peg_._1331.

Synthesis and degradation of ketone bodies
- H2O + Acetyl-CoA + Acetoacetyl-CoA → CoA + H+ + HMG-CoA in the cytosol. acetyl-CoA:acetoacetyl-CoA C-acetyltransferase (thioester-hydrolysing, carboxymethyl-forming) (EC 2.3.3.10, 4.1.3.5), encoded by 33959_._348_._peg_._274.

Ether lipid metabolism
- CMP + 2 H+ + Plasmenylethanolamine ⇌ CDPethanolamine + 1-Alkenyl-2-acylglycerol in the cytosol. rxn07261 (EC 2.7.8.1), encoded by 33959_._348_._peg_._991.
- CDPethanolamine + 1-Alkyl-2-acylglycerol ⇌ CMP + 2 H+ + 1-Alkyl-2-acylglycerophosphoethanolamine in the cytosol. CDPethanolamine:1-alkyl-2-acylglycerol ethanolaminephosphotransferase (EC 2.7.8.1), encoded by 33959_._348_._peg_._991.

succinoglycan biosynthesis
- UDP-galactose + Undecaprenylphosphate ⇌ UMP + alpha-D-Galactosyl-diphosphoundecaprenol in the cytosol. UDP galactose:undecaprenyl-phosphate galactose phosphotransferase (EC 2.7.8.6), encoded by 33959_._348_._peg_._1376.

Lysine degradation
- 2-Oxo-6-aminocaproate → H2O + H+ + delta1-Piperideine-2-carboxylate in the cytosol. 6-Amino-2-oxohexanoate cyclation, no gene assigned.

Chloroalkane and chloroalkene degradation
- NAD + trans-3-Chloro-2-propene-1-ol ⇌ NADH + H+ + 3-Chloroallyl aldehyde in the cytosol. trans-3-Chloro-2-propene-1-ol:NAD+ oxidoreductase (EC 1.1.1.1), encoded by 33959_._348_._peg_._711.
- NAD + cis-3-Chloro-2-propene-1-ol ⇌ NADH + H+ + cis-3-Chloroallyl aldehyde in the cytosol. cis-3-Chloro-2-propene-1-ol:NAD+ oxidoreductase (EC 1.1.1.1), encoded by 33959_._348_._peg_._711.

Flavone and flavonol biosynthesis
- S-Adenosyl-L-methionine + Apigenin ⇌ S-Adenosyl-homocysteine + H+ + Acacetin in the cytosol. S-Adenosyl-L-methionine:5,7,4'-trihydroxyflavone 4'-O-methyltransferase (EC 2.1.1.75), encoded by 33959_._348_._peg_._1429.

Butanoate metabolism
- ACTN ⇌ (S)-Acetoin in the cytosol. (R)-Acetoin racemase (EC 5.1.2.4), encoded by 33959_._348_._peg_._775.

Streptomycin biosynthesis
- ATP + Streptomycin ⇌ ADP + Streptomycin 6-phosphate in the cytosol. ATP:streptomycin 6-phosphotransferase (EC 2.7.1.72), encoded by 33959_._348_._peg_._1143 or 33959_._348_._peg_._1144.

rubber biosynthesis
- Isopentenyldiphosphate + Farnesyldiphosphate → PPi + H+ + trans,trans,cis-Geranylgeranyl diphosphate in the cytosol. Farnesyl diphosphate:Isopentenyl diphosphate farnesyl cistransferase (EC 2.5.1.-), encoded by 33959_._348_._peg_._1422.

Nitrogen metabolism
- H2O + NADP + Nitrite ⇌ NADPH + H+ + Nitrate in the cytosol. nitrite:NADP+ oxidoreductase (EC 1.7.1.2, 1.7.1.3), encoded by 33959_._348_._peg_._678.

sophoraflavanone G biosynthesis
- DMAPP + Leachianone G ⇌ PPi + H+ + Sophoraflavanone G in the cytosol. dimethylallyl-diphosphate:leachianone-G 2''-dimethylallyltransferase (EC 2.5.1.71), encoded by 33959_._348_._peg_._282.

Naphthalene degradation
- NAD + (2-Naphthyl)methanol ⇌ NADH + H+ + 2-Naphthaldehyde in the cytosol. (2-naphthyl)methanol:NAD+ oxidoreductase (EC 1.1.1.1), encoded by 33959_._348_._peg_._711.
- NAD + 1-Naphthalenemethanol ⇌ NADH + H+ + 1-Naphthaldehyde in the cytosol. 1-hydroxymethylnaphthalene:NAD+ oxidoreductase (EC 1.1.1.1), encoded by 33959_._348_._peg_._711.

heterolactic fermentation
- NAD + 6-Phospho-D-gluconate ⇌ NADH + CO2 + D-Ribulose5-phosphate in the cytosol. rxn11040 (EC 1.1.1.343, 1.1.1.44), encoded by 33959_._348_._peg_._1597.

ATP biosynthesis
- ADP [cytosol] + Phosphate [cytosol] + 4 H+ [extracellular] ⇌ H2O [cytosol] + ATP [cytosol] + 3 H+ [cytosol]. F(1)-ATPase (EC 3.6.3.14, 7.1.2.2), encoded by 33959_._348_._peg_._955 and 33959_._348_._peg_._956 and 33959_._348_._peg_._957 and 33959_._348_._peg_._958 and 33959_._348_._peg_._959.

D-Alanine metabolism
- L-Alanine ⇌ D-Alanine in the cytosol. alanine racemase (EC 5.1.1.1), encoded by 33959_._348_._peg_._475 or 33959_._348_._peg_._1229.
- ATP + 2 D-Alanine → ADP + Phosphate + H+ + Ala-Ala in the cytosol. D-AlanineD-Alanine ligase (ADP-forming) (EC 6.3.2.4), no gene assigned.

Lipopolysaccharide biosynthesis
- CTP + KDO → PPi + H+ + CMP-KDO in the cytosol. CTP:3-deoxy-D-manno-octulosonate cytidylyltransferase (EC 2.7.7.38), encoded by 33959_._348_._peg_._1421.

superpathway of methylglyoxal degradation
- D-Lactate + Ubiquinone-8 → Pyruvate + Ubiquinol-8 in the cytosol. D-lactate dehydrogenase (EC 1.1.-.-, 1.1.2.4, 1.1.5.-), encoded by 33959_._348_._peg_._573.

aerobic respiration I (cytochrome c)
- NADH + H+ + Ubiquinone-8 → NAD + Ubiquinol-8 in the cytosol. dihydronicotinamide adenine dinucleotide-coenzyme Q reductase (EC 1.6.5.2, 1.6.5.3, 1.6.5.9), encoded by 33959_._348_._peg_._375.

dibenzothiophene desulfurization
- H2O + 2'-Hydroxybiphenyl-2-sulfinate ⇌ Sulfite + 2-Biphenylol in the cytosol. 2'-hydroxybiphenyl-2-sulfinate sulfohydrolase (EC 3.13.1.3), encoded by 33959_._348_._peg_._243.

lactose degradation II
- H2O + 3-Ketolactose ⇌ beta-D-Glucose + 3-Keto-beta-D-galactose in the cytosol. 3-Ketolactose galactohydrolase (EC 3.2.1.23), encoded by 33959_._348_._peg_._1054 or 33959_._348_._peg_._872.

Carotenoid biosynthesis
- Violaxanthin ⇌ Neoxanthin in the cytosol. violaxanthin-neoxanthin isomerase (epoxide-opening) (EC 5.3.99.9), encoded by 33959_._348_._peg_._1543 or 33959_._348_._peg_._1659.
- 9'-cis-Neoxanthin ⇌ 9-cis-Violaxanthin in the cytosol. violaxanthin-neoxanthin isomerase (epoxide-opening) (EC 5.3.99.9), encoded by 33959_._348_._peg_._1543 or 33959_._348_._peg_._1659.

Cyanoamino acid metabolism
- (Z)-Phenylacetaldehyde oxime ⇌ H2O + Benzyl cyanide in the cytosol. (Z)-phenylacetaldehyde-oxime hydro-lyase (EC 4.99.1.7), encoded by 33959_._348_._peg_._475.

ophiobolin F biosynthesis
- Isopentenyldiphosphate + Geranylgeranyl diphosphate → PPi + H+ + pendp in the cytosol. geranylgeranyl-diphosphate:isopentenyl-diphosphate transtransferase (EC 2.5.1.81), encoded by 33959_._348_._peg_._1158.

Metabolism of xenobiotics by cytochrome P450
- NADH + H+ + Chloral hydrate ⇌ H2O + NAD + Trichloroethanol in the cytosol. Trichloroethanol:NAD+ oxidoreductase (EC 1.1.1.1), encoded by 33959_._348_._peg_._711.

Ascorbate and aldarate metabolism
- Phosphate + H+ + GDP-L-galactose ⇌ GDP + L-Galactose 1-phosphate in the cytosol. rxn07493 (EC 2.7.7.-, 2.7.7.69), encoded by 33959_._348_._peg_._73.

Glycosphingolipid biosynthesis - ganglio series
- CMP-N-acetylneuraminate + GM3 ⇌ CMP + H+ + GD3 in the cytosol. CMP-N-acetylneuraminate:alpha-N-acetylneuraminyl-2,3-beta-D-galactoside alpha-2,8-N-acetylneuraminyltransferase (EC 2.4.99.8), encoded by 33959_._348_._peg_._787.
- H2O + GM1 ⇌ Galactose + GM2 in the cytosol. D-Galactosyl-N-acetyl-D-galactosaminyl-(N-acetylneuraminyl)-D- galactosyl-D-glucosylceramide galactohydrolase (EC 3.2.1.23), encoded by 33959_._348_._peg_._1054 or 33959_._348_._peg_._872.

Benzoate degradation
- H+ + 4-Carboxymuconolactone → CO2 + 3-oxoadipate-enol-lactone in the cytosol. 4-Carboxymuconolactone carboxy-lyase (EC 4.1.1.44), encoded by 33959_._348_._peg_._713.
- H2O + NADP + CO2 + Quinol → NADPH + O2 + 2 H+ + 4-Hydroxybenzoate in the cytosol. 4-hydroxybenzoate,NADPH:oxygen oxidoreductase (1-hydroxylating, decarboxylating) (EC 1.14.13.64), no gene assigned.

Glycerolipid metabolism
- NAD + Glycerol ⇌ NADH + H+ + D-Glyceraldehyde in the cytosol. Glycerol:NAD+ oxidoreductase (EC 1.1.1.-, 1.1.1.1, 1.1.1.21), encoded by 33959_._348_._peg_._711.
- ATP + Glycerone ⇌ ADP + H+ + Glycerone-phosphate in the cytosol. ATP:glycerone phosphotransferase (EC 2.7.1.29), encoded by 33959_._348_._peg_._1084.

Drug metabolism - other enzymes
- H2O + H+ + 5'-Deoxy-5-fluorocytidine ⇌ NH3 + Doxifluridine in the cytosol. 5'-deoxy-5-fluorocytidine aminohydrolase (EC 3.5.4.5), encoded by 33959_._348_._peg_._411 or 33959_._348_._peg_._790.

C5-Branched dibasic acid metabolism
- CO2 + 2-Oxobutyrate ⇌ H+ + Methyloxaloacetate in the cytosol. methyloxaloacetate carboxy-lyase (2-oxobutanoate-forming) (EC 4.1.1.3), encoded by 33959_._348_._peg_._29.

sedoheptulose bisphosphate bypass
- ATP + Sedoheptulose7-phosphate ⇌ ADP + H+ + Sedoheptulose 1,7-bisphosphate in the cytosol. ATP:Sedoheptulose 7-phosphate 1-phosphotransferase (EC 2.7.1.11), encoded by 33959_._348_._peg_._102 or (33959_._348_._peg_._1143 or 33959_._348_._peg_._1144).

Glyoxylate and dicarboxylate metabolism
- H+ + Hydroxypyruvate ⇌ CO2 + Glycolaldehyde in the cytosol. hydroxypyruvate carboxy-lyase (glycolaldehyde-forming) (EC 4.1.1.40), encoded by 33959_._348_._peg_._713.

pentose phosphate pathway (oxidative branch) I
- NADP + D-glucose-6-phosphate ⇌ NADPH + H+ + 6-phospho-D-glucono-1-5-lactone in the cytosol. D-glucose-6-phosphate:NADP+ 1-oxidoreductase (EC 1.1.1.363, 1.1.1.49), encoded by 33959_._348_._peg_._658.

Folate biosynthesis
- ATP + L-Glutamate + Dihydropteroate → ADP + Phosphate + H+ + Dihydrofolate in the cytosol. 7,8-dihydropteroate:L-glutamate ligase (ADP-forming) (EC 6.3.2.12, 6.3.2.17), encoded by 33959_._348_._peg_._979 and 33959_._348_._peg_._979.
- ATP + L-Glutamate + Tetrahydrofolate → ADP + Phosphate + H+ + THF-L-glutamate in the cytosol. Tetrahydrofolate:L-glutamate gamma-ligase (ADP-forming) (EC 6.3.2.17), encoded by 33959_._348_._peg_._979 and 33959_._348_._peg_._979.

superpathway of pentose and pentitol degradation
- D-Arabinonate ⇌ H2O + 2-Dehydro-3-deoxy-D-xylonate in the cytosol. D-Arabinonate hydro-lyase (EC 4.2.1.5), encoded by 33959_._348_._peg_._1563.

L-leucine degradation I
- NAD + CoA + 4MOP → NADH + CO2 + Isovaleryl-CoA in the cytosol. 4-methyl-2-oxopentanoate:NAD+ oxidoreductase (CoA-mehtylpropanoylating) (EC 1.2.1.25), no gene assigned.

L-isoleucine degradation I
- NAD + CoA + 3MOP → NADH + CO2 + 2-Methylbutyryl-CoA in the cytosol. (S)-3-methyl-2-oxopentanoate:NAD+ 2-oxidoreductase (CoA-methylbutanoylating) (EC 1.2.1.-, 1.2.1.25), no gene assigned.

Fatty acid biosynthesis
- CoA + CO2 + Acetoacetyl-ACP → Acetyl-CoA + Malonyl-acyl-carrierprotein- in the cytosol. FabH (EC 2.3.1.180), no gene assigned.
- ocdca + ACP → H2O + Octadecanoyl-ACP in the cytosol. fatty-acyl-ACP hydrolase (EC 3.1.2.14), no gene assigned.

glycine betaine biosynthesis IV (from glycine)
- S-Adenosyl-homocysteine + H+ + BET → S-Adenosyl-L-methionine + Dimethylglycine in the cytosol. S-adenosyl-L-methionine:N,N-dimethylglycine N-methyltransferase (EC 2.1.1.-, 2.1.1.157, 2.1.1.161), no gene assigned.
- S-Adenosyl-homocysteine + H+ + Dimethylglycine → S-Adenosyl-L-methionine + Sarcosine in the cytosol. S-adenosyl-L-methionine:sarcosine N-methyltransferase (EC 2.1.1.-, 2.1.1.156, 2.1.1.157), no gene assigned.

enterobacterial common antigen biosynthesis
- UDP-N-acetylglucosamine + Undecaprenylphosphate → UMP + Undecaprenyl diphospho N-acetyl-glucosamine in the cytosol. UDP-N-acetyl-D-glucosamine:undecaprenyl-phosphate N-acetyl-D-glucosamine phosphotransferase (EC 2.7.8.33), no gene assigned.

superpathway of chorismate metabolism
- 1-4-Dihydroxy-2-naphthoate + Farnesylfarnesylgeraniol → CO2 + PPi + 2-Demethylmenaquinol 8 in the cytosol. 1,4-dihydroxy-2-naphthoate octaprenyltransferase (EC 2.5.1.74), no gene assigned.
- S-Adenosyl-L-methionine + 2-Demethylmenaquinol 8 → S-Adenosyl-homocysteine + H+ + Menaquinol 8 in the cytosol. S-adenosylmethione:2-demthylmenaquinole methyltransferase (menaquinone 8) (EC 2.1.1.163), no gene assigned.